Nicotinate and nicotinamide metabolism in Homo sapiens
Subsystem of blankName (saracardoso/Metabolic_Models), a genome-scale metabolic model of Homo sapiens. It holds 32 reactions and 48 genes.

reaction | equation | compartment | EC | gene rule | PMID
MAR00712 | isocitrate + NADP+ -> AKG + CO2 + NADPH | peroxisome | 1.1.1.42 | IDH1 or IDH2 | 15173171, 10521434
MAR03992 | 2 ferricytochrome B5 + NADH -> 2 ferrocytochrome B5 + H+ + NAD+ | cytosol | 1.6.2.2 | CYB5R4 or CYB5R3 or CYB5R1 or CYB5R2 or CYB5R5 | 2500149, 6841358, 7294831, 8143727 Closed in the default model.
MAR04228 | 3-hydroxyanthranilate + O2 -> 2-amino-3-carboxymuconate semialdehyde + H+ | cytosol | 1.13.11.6 | HAAO | 12007609
MAR04263 | H2O + NAD+ -> AMP + 2 H+ + nicotinamide D-ribonucleotide | cytosol | 3.6.1.22 | NUDT12 | - Closed in the default model.
MAR04259 | H2O + nicotinamide D-ribonucleotide -> H+ + NH3 + nicotinate ribonucleotide | cytosol | 3.5.1.42 | - | 7021549 Closed in the default model.
MAR04252 | H2O + nicotinate ribonucleotide -> nicotinate D-ribonucleoside + Pi | cytosol | 3.1.3.5 | ACP3 or NT5C2 or NT5C1A or NT5C3A or NT5C or NT5E or NT5C3B or RBAK or NT5C1B or NT5M or NT5C1B-RDH14 | 11690631, 17405878, 6284244, 7999131
MAR04253 | ATP + nicotinate D-ribonucleoside -> ADP + H+ + nicotinate ribonucleotide | cytosol | - | NMRK2 or NMRK1 | - Closed in the default model.
MAR04254 | H+ + nicotinate + PRPP <-> nicotinate ribonucleotide + PPi | cytosol | 2.4.2.11 | NAPRT | 17604275
MAR04257 | ATP + H+ + nicotinate ribonucleotide <-> deamido-NAD + PPi | cytosol | 2.7.7.1, 2.7.7.18 | NMNAT2 or NMNAT3 or NMNAT1 | -
MAR04255 | deamido-NAD + H2O -> AMP + 2 H+ + nicotinate ribonucleotide | cytosol | 3.6.1.22, 3.6.1.9 | NUDT12 or ENPP3 or ENPP1 | 11579996, 11946484 Closed in the default model.
MAR04260 | ATP + deamido-NAD + glutamine + H2O -> AMP + glutamate + H+ + NAD+ + PPi | cytosol | 6.3.5.1 | NADSYN1 | 11947665, 12547821, 2107886
MAR04261 | ATP + deamido-NAD + NH3 -> AMP + NAD+ + PPi | cytosol | 6.3.5.1 | NADSYN1 | -
MAR04662 | nicotinate D-ribonucleoside + Pi -> H+ + nicotinate + ribose-1-phosphate | cytosol | 2.4.2.1 | PNP | 2301, 37803
MAR08791 | H+ + nicotinamide + ribose-1-phosphate <-> nicotinamide ribonucleoside + Pi | cytosol | 2.4.2.1 | PNP | -
MAR04265 | ATP + nicotinamide ribonucleoside -> ADP + H+ + nicotinamide D-ribonucleotide | cytosol | 2.7.1.22 | NMRK2 or NMRK1 | -
MAR04262 | nicotinamide D-ribonucleotide + PPi <-> H+ + nicotinamide + PRPP | cytosol | 2.4.2.12 | NAMPT | 12555668, 1443581, 14612543, 4344987, 6176238
MAR07676 | nicotinamide + SAM -> 1-methylnicotinamide + SAH | cytosol | 2.1.1.1 | NNMT | -
MAR04251 | 2 H+ + PRPP + quinolinate -> CO2 + nicotinate ribonucleotide + PPi | cytosol | 2.4.2.19 | QPRT | 17868694 Closed in the default model.
MAR04264 | H2O + nicotinamide D-ribonucleotide -> nicotinamide ribonucleoside + Pi | cytosol | 3.1.3.5 | ACP3 or NT5C2 or NT5C1A or NT5C3A or NT5C or NT5E or NT5C3B or NT5C1B or NT5M or NT5C1B-RDH14 | - Closed in the default model.
Nicotinamide-Nucleotide Adenylyltransferase | ATP + H+ + nicotinamide D-ribonucleotide -> NAD+ + PPi | cytosol | 2.7.4.6 | NMNAT2 or NMNAT3 | -
MAR04267 | ATP + H+ + nicotinamide D-ribonucleotide -> NAD+ + PPi | mitochondria | 2.7.7.1 | NMNAT2 or NMNAT3 or NMNAT1 | - Closed in the default model.
MAR04269 | ATP + NAD+ -> ADP + H+ + NADP+ | cytosol | 2.7.1.23 | NADK or NADK2 | 11594753
MAR04270 | H2O + NADP+ -> NAD+ + Pi | cytosol | 3.1.3.2 | ACP3 or ACP5 or ACP4 or ACP1 or PXYLP1 or ACP6 or ACP7 | - Closed in the default model.
MAR04276 | ATP + H+ + nicotinate ribonucleotide <-> deamido-NAD + PPi | nucleus | 2.7.7.1 | NMNAT1 | -
MAR04278 | ATP + deamido-NAD + NH3 -> AMP + NAD+ + PPi | nucleus | 6.3.5.1 | NADSYN1 | -
MAR07142 | H2O + NAD+ -> ADP-ribose + H+ + nicotinamide | extracellular | 3.2.2.5 | CD38 or BST1 | - Closed in the default model.
MAR07143 | H2O + NAD+ -> ADP-ribose + H+ + nicotinamide | cytosol | 3.2.2.5 | CD38 or BST1 | - Closed in the default model.
MAR07623 | [protein]-L-arginine + NAD+ -> [protein]-omega-N-(ADP-D-ribosyl)-L-arginine + H+ + nicotinamide | cytosol | 2.4.2.31 | SIRT6 or ART4 or ART1 or ART3 or ART5 | - Closed in the default model.
MAR07625 | [protein]-L-arginine + H2O + NAD+ -> [protein] + H+ + N(omega)-(ADP-D-ribosyl)-L-arginine + nicotinamide | cytosol | 2.4.2.31 | SIRT6 or ART4 or ART1 or ART3 or ART5 | - Closed in the default model.
MAR07627 | H2O + NADP+ -> ADP-ribose-2-phosphate + H+ + nicotinamide | cytosol | 3.2.2.5 | CD38 or BST1 | - Closed in the default model.
MAR08788 | H2O + NADP+ -> ADP-ribose-2-phosphate + H+ + nicotinamide | extracellular | 3.2.2.5 | CD38 or BST1 | -
MAR08790 | ATP + H+ + nicotinamide D-ribonucleotide -> NAD+ + PPi | nucleus | 2.7.7.1 | NMNAT1 | -